A KEGG organism pathway
Organism: Xanthomonas citri pv. citri UI7 (Prokaryotes > Bacteria > other Gammaproteobacteria > Xanthomonas)
Projected from a reference pathway through KEGG orthologs, so not all of it need apply to this organism.

Genes
J159_01441: DNA mismatch repair protein MutS [K03555]
J159_02565: DNA mismatch repair protein MutL [K03572]
J159_04278: ATP-dependent DNA helicase UvrD [K03657; EC 5.6.2.4]
J159_01747: Exodeoxyribonuclease I subunit C [K01141; EC 3.1.11.1]
J159_02570: Exodeoxyribonuclease VII large subunit [K03601; EC 3.1.11.6]
J159_02926: Exodeoxyribonuclease VII small subunit [K03602; EC 3.1.11.6]
J159_02010: exonuclease RecJ [K07462; EC 3.1.-.-]
J159_03065: single-strand binding protein [K03111]
J159_02362: Single-stranded DNA-binding protein [K03111]
J159_01548: DNA polymerase III, alpha subunit [K02337; EC 2.7.7.7]
J159_00112: DNA polymerase III, beta subunit [K02338; EC 2.7.7.7]
J159_01241: DNA polymerase III, subunit gamma and tau [K02343; EC 2.7.7.7]
J159_02944: DNA polymerase III, delta subunit [K02340; EC 2.7.7.7]
J159_01263: DNA polymerase III, delta prime subunit [K02341; EC 2.7.7.7]
J159_01221: DNA polymerase III, epsilon subunit [K02342; EC 2.7.7.7]
J159_03715: DNA polymerase III, chi subunit [K02339; EC 2.7.7.7]
J159_01777: DNA ligase, NAD-dependent [K01972; EC 6.5.1.2]

This pathway is Mismatch repair - Xanthomonas citri pv. citri UI7.
KEGG pathway xcu03430
Class: Genetic Information Processing > Replication and repair

DNA mismatch repair (MMR) is a highly conserved biological pathway that plays a key role in maintaining genomic stability. MMR corrects DNA mismatches generated during DNA replication, thereby preventing mutations from becoming permanent in dividing cells. MMR also suppresses homologous recombination and was recently shown to play a role in DNA damage signaling. Defects in MMR are associated with genome-wide instability, predisposition to certain types of cancer including HNPCC, resistance to certain chemotherapeutic agents, and abnormalities in meiosis and sterility in mammalian systems. The Escherichia coli MMR pathway has been extensively studied and is well characterized. In E. coli, the mismatch-activated MutS-MutL-ATP complex licenses MutH to incise the nearest unmethylated GATC sequence. UvrD and an exonuclease generate a gap. This gap is filled by pol III and DNA ligase. The GATC sites are then methylated by Dam. Several human MMR proteins have been identified based on their homology to E. coli MMR proteins. These include human homologs of MutS and MutL. Although E. coli MutS and MutL proteins are homodimers, human MutS and MutL homologs are heterodimers. The role of hemimethylated dGATC sites as a signal for strand discrimination is not conserved from E. coli to human. Human MMR is presumed to be nick-directed in vivo, and is thought to discriminate daughter and template strands using a strand-specific nick.
